Thiamine metabolism in Mycobacterium abscessus 3A 0119 R
Subsystem of AGORA2 Mycobacterium abscessus 3A 0119 R, a genome-scale metabolic model of Mycobacterium abscessus 3A 0119 R, version 2.01. It holds 12 reactions and 21 genes.
Reactions are grouped by the subsystem they have in other AGORA2 strains.

reaction | equation | compartment | EC | gene rule | PMID
AHMMPS: 4-amino-5-hydroxymethyl-2-methylpyrimidine synthetase | 5-amino-1-(5-phospho-D-ribosyl)imidazole + H2O → 4-Amino-5-hydroxymethyl-2-methylpyrimidine + glycolaldehyde + 0.5 O2 + phosphate | cytoplasm | - | HJ97_RS04195 | -
HMPK1: hydroxymethylpyrimidine kinase (ATP) | 4-Amino-5-hydroxymethyl-2-methylpyrimidine + ATP → 4-Amino-2-methyl-5-phosphomethylpyrimidine + ADP + H+ | cytoplasm | 2.7.1.49 | HJ97_RS04190 | -
PMPK: phosphomethylpyrimidine kinase | 4-Amino-2-methyl-5-phosphomethylpyrimidine + ATP → 2-Methyl-4-amino-5-hydroxymethylpyrimidine diphosphate + ADP | cytoplasm | 2.7.4.7 | 1001721.3.4458_18.peg | -
TMPPP: thiamine-phosphate diphosphorylase | 2-Methyl-4-amino-5-hydroxymethylpyrimidine diphosphate + 4-Methyl-5-(2-phosphoethyl)-thiazole + H+ → Diphosphate + Thiamin monophosphate | cytoplasm | 2.5.1.3 | HJ97_RS04080 | -
TMPK: thiamine-phosphate kinase | ATP + Thiamin monophosphate → ADP + Thiamine diphosphate | cytoplasm | 2.7.4.16 | HJ97_RS09275 | -
TMPPP_1: Thiamine-phosphate diphosphorylase | 2-Methyl-4-amino-5-hydroxymethylpyrimidine diphosphate + 4-Methyl-5-[2-(phosphonooxy)ethyl]-1,3-thiazole-2-carboxylate + 2 H+ ⇌ CO2 + Diphosphate + Thiamin monophosphate | cytoplasm | - | 1001721.3.4481_5.peg | -
AMPMS2: 4-amino-2-methyl-5-phosphomethylpyrimidine synthetase | 5-amino-1-(5-phospho-D-ribosyl)imidazole + H2O + NAD+ → 4-Amino-2-methyl-5-phosphomethylpyrimidine + 2 Formate + 3 H+ + NADH | cytoplasm | - | - | -
AMPMS3: 4-amino-2-methyl-5-phosphomethylpyrimidine synthetase | 5-amino-1-(5-phospho-D-ribosyl)imidazole + S-Adenosyl-L-methionine → 4-Amino-2-methyl-5-phosphomethylpyrimidine + carbon monoxide + 5-Deoxyadenosine + Formate + 2 H+ + L-methionine | cytoplasm | - | 1001721.3.4457_16.peg | -
GLYO: Glycine oxidase | Glycine + O2 → Hydrogen peroxide + Iminoglycine | cytoplasm | 1.4.3.19 | 1001721.3.4480.peg | -
DXYTST: Thiazole synthase | 1-deoxy-D-xylulose 5-phosphate + Iminoglycine + Thiocarboxy-[ThiS protein] ⇌ 2-[(2R,5Z)-2-Carboxy-4-methylthiazol-5(2H)-ylidene]ethyl phosphate + 2 H2O + H+ + [ThiS protein] | cytoplasm | - | 1001721.3.4478.peg | -
GLYO1: Glycine oxidase | Glycine + H2O + O2 → glyoxylate + Hydrogen peroxide + Ammonium | cytoplasm | 1.4.3.19, 1.4.3.3 | HJ97_RS04085 | -
THZPSN: thiazole phosphate synthesis | ATP + L-cysteine + 1-deoxy-D-xylulose 5-phosphate + L-tyrosine → 4-Hydroxy-benzyl alcohol + 4-Methyl-5-(2-phosphoethyl)-thiazole + L-alanine + AMP + CO2 + H2O + H+ + Diphosphate | cytoplasm | - | HJ97_RS04095 and unknown gene and (HJ97_RS27480 or HJ97_RS08900 or HJ97_RS20390 or HJ97_RS23915 or HJ97_RS24865 or HJ97_RS24815 or HJ97_RS22915 or HJ97_RS01855) and HJ97_RS08060 and unknown gene and HJ97_RS04090 | -